A KEGG organism pathway
Organism: Tateyamaria omphalii (Prokaryotes > Bacteria > Alphaproteobacteria > Tateyamaria)
Derived from the reference map by orthology, which does not show that the pathway is active here.

[Reactions]
  Sulfate => Adenylyl sulfate. ATP + Sulfate <=> Diphosphate + Adenylyl sulfate (R00529, EC 2.7.7.4). Catalysed by sulfate adenylyltransferase: BWR18_11435.
  3'-Phosphoadenylyl sulfate => Sulfite. Thioredoxin + 3'-Phosphoadenylyl sulfate <=> Thioredoxin disulfide + Sulfite + Adenosine 3',5'-bisphosphate (R02021, EC 1.8.4.8). Catalysed by phosphoadenosine phosphosulfate reductase: BWR18_05560.
  Sulfite => Hydrogen sulfide. Hydrogen sulfide + 3 NADP+ + 3 H2O <=> Sulfite + 3 NADPH + 3 H+ (R00858, EC 1.8.1.2). Catalysed by sulfite reductase (NADPH) hemoprotein beta-component: BWR18_05565.
  Hydrogen sulfide => L-Cysteine. O-Acetyl-L-serine + Hydrogen sulfide <=> L-Cysteine + Acetate (R00897, EC 2.5.1.47). Catalysed by cysteine synthase: BWR18_06845.
  Links S,S-Dimethyl-beta-propiothetin and Acrylic acid + Dimethyl sulfide. S,S-Dimethyl-beta-propiothetin <=> Dimethyl sulfide + Acrylic acid (R02574, EC 4.4.1.3). Catalysed by dimethylpropiothetin dethiomethylase: BWR18_03135.

The pathway described above: Sulfur cycle - Tateyamaria omphalii
KEGG pathway tom01320
Class: Pathway map

[Modules complete in this genome]
  Cysteine biosynthesis, serine => cysteine (M00021)
